SRR9205827.asm1 (Gibbons-Lab/2021_microbiome_course_data): Cofactor and Prosthetic Group Biosynthesis
Organism: an organism or community that the file does not name
129 reactions and 107 genes.
The model file names no subsystems; reactions are grouped by the subsystem or pathway that their identifiers have in BiGG, VMH, KEGG or MetaCyc, so a group may be only a fragment of its pathway.

1. 4-amino-4-deoxychorismate synthase, EC 2.6.1.85
   Chorismate + L-Glutamine → 4-amino-4-deoxychorismate + L-Glutamate  (cytosol)
   Genes: k141_35_175 or k141_96_86 or k141_96_87 or (k141_35_175 and k141_96_86) or (k141_96_86 and k141_96_87)

2. 4-aminobenzoate synthase, EC 4.1.3.38
   4-amino-4-deoxychorismate → 4-Aminobenzoate + H+ + Pyruvate  (cytosol)
   Genes: k141_35_174 or k141_35_175 or k141_96_86 or k141_9_91

3. Dihydropteroate synthase, EC 2.5.1.15
   4-Aminobenzoate + 6-hydroxymethyl-dihydropterin pyrophosphate → Dihydropteroate + Diphosphate  (cytosol)
   Genes: k141_72_294

4. Dihydrofolate synthase, EC 6.3.2.12, 6.3.2.17
   ATP + Dihydropteroate + L-Glutamate → ADP + 7,8-Dihydrofolate + H+ + Phosphate  (cytosol)
   Genes: k141_46_35

5. Dihydrofolate reductase, EC 1.5.1.3
   7,8-Dihydrofolate + H+ + NADPH ⇌ NADP+ + 5,6,7,8-Tetrahydrofolate  (cytosol)
   Genes: k141_36_23 or k141_36_24 or k141_72_433

6. 1-deoxy-D-xylulose 5-phosphate synthase, EC 2.2.1.7
   Glyceraldehyde 3-phosphate + H+ + Pyruvate → CO2 + 1-deoxy-D-xylulose 5-phosphate  (cytosol)
   Genes: k141_107_56 or k141_40_50

7. 1-deoxy-D-xylulose reductoisomerase, EC 1.1.1.267
   1-deoxy-D-xylulose 5-phosphate + H+ + NADPH → 2-C-methyl-D-erythritol 4-phosphate + NADP+  (cytosol)
   Genes: k141_36_110

8. 2-C-methyl-D-erythritol 4-phosphate cytidylyltransferase, EC 2.7.7.60
   2-C-methyl-D-erythritol 4-phosphate + CTP + H+ → 4-(cytidine 5'-diphospho)-2-C-methyl-D-erythritol + Diphosphate  (cytosol)
   Genes: k141_107_224 or k141_107_260

9. 4-(cytidine 5'-diphospho)-2-C-methyl-D-erythritol kinase, EC 2.7.1.148
   4-(cytidine 5'-diphospho)-2-C-methyl-D-erythritol + ATP → 2-phospho-4-(cytidine 5'-diphospho)-2-C-methyl-D-erythritol + ADP + H+  (cytosol)
   Genes: k141_96_234

10. 2-C-methyl-D-erythritol 2,4-cyclodiphosphate synthase, EC 4.6.1.12
   2-phospho-4-(cytidine 5'-diphospho)-2-C-methyl-D-erythritol → 2-C-methyl-D-erythritol 2,4-cyclodiphosphate + CMP  (cytosol)
   Genes: k141_107_260

11. 2C-methyl-D-erythritol 2,4 cyclodiphosphate dehydratase
   2-C-methyl-D-erythritol 2,4-cyclodiphosphate + NADH → 1-hydroxy-2-methyl-2-(E)-butenyl 4-diphosphate + H2O + NAD+  (cytosol)
   Genes: k141_120_54

12. 1-hydroxy-2-methyl-2-(E)-butenyl 4-diphosphate reductase (dmpp), EC 1.17.1.2
   1-hydroxy-2-methyl-2-(E)-butenyl 4-diphosphate + H+ + NADH → Dimethylallyl diphosphate + H2O + NAD+  (cytosol)
   Genes: k141_68_108

13. Dimethylallyltranstransferase, EC 2.5.1.1
   Dimethylallyl diphosphate + Isopentenyl diphosphate → Geranyl diphosphate + Diphosphate  (cytosol)
   Genes: k141_36_5 or k141_99_178

14. Geranyltranstransferase, EC 2.5.1.10
   Geranyl diphosphate + Isopentenyl diphosphate → Farnesyl diphosphate + Diphosphate  (cytosol)
   Genes: k141_36_5 or k141_72_371 or k141_99_178

15. Octaprenyl pyrophosphate synthase, EC 2.5.1.90
   Farnesyl diphosphate + 5 Isopentenyl diphosphate → All-trans-Octaprenyl diphosphate + 5 Diphosphate  (cytosol)
   Genes: k141_99_178

16. 1,4-dihydroxy-2-naphthoate octaprenyltransferase, EC 2.5.1.74
   1,4-Dihydroxy-2-naphthoate + H+ + All-trans-Octaprenyl diphosphate → 2-Demethylmenaquinol 8 + CO2 + Diphosphate  (cytosol)
   Genes: k141_36_120

17. S-adenosylmethione:2-demthylmenaquinole methyltransferase (menaquinone 8), EC 2.1.1.163
   2-Demethylmenaquinol 8 + S-Adenosyl-L-methionine → S-Adenosyl-L-homocysteine + H+ + Menaquinol 8  (cytosol)
   Genes: k141_79_7

18. Undecaprenyl diphosphate synthase, EC 2.5.1.31
   Farnesyl diphosphate + 8 Isopentenyl diphosphate + H+ → 8 Diphosphate + Undecaprenyl diphosphate  (cytosol)
   Genes: k141_72_371 or (k141_72_371 and k141_99_178)

19. 1-hydroxy-2-methyl-2-(E)-butenyl 4-diphosphate reductase (ipdp), EC 1.17.1.2
   1-hydroxy-2-methyl-2-(E)-butenyl 4-diphosphate + H+ + NADH → H2O + Isopentenyl diphosphate + NAD+  (cytosol)
   Genes: k141_68_108

20. Pyridoxine 5'-phosphate synthase
   1-deoxy-D-xylulose 5-phosphate + NAD+ + O-Phospho-4-hydroxy-L-threonine → CO2 + 2 H2O + H+ + NADH + Pyridoxine 5'-phosphate + Phosphate  (cytosol)
   Genes: k141_68_71 or (k141_107_229 and k141_68_71)

21. Pyridoxine 5'-phosphate oxidase, EC 1.4.3.5
   O2 + Pyridoxine 5'-phosphate → Hydrogen peroxide + Pyridoxal 5'-phosphate  (cytosol)
   Genes: k141_140_158

22. D-alanine transaminase
   D-Alanine + Pyridoxal 5'-phosphate → Pyridoxamine 5'-phosphate + Pyruvate  (cytosol)
   Genes: k141_96_346

23. Pyridoxamine 5'-phosphate oxidase, EC 1.4.3.5
   H2O + O2 + Pyridoxamine 5'-phosphate → Hydrogen peroxide + Ammonium + Pyridoxal 5'-phosphate  (cytosol)
   Genes: k141_140_158

24. Alanine transaminase
   L-Alanine + Pyridoxal 5'-phosphate → Pyridoxamine 5'-phosphate + Pyruvate  (cytosol)
   Genes: k141_96_346

25. Pyridoxal 5-phosphate phosphatase, EC 3.1.3.74
   H2O + Pyridoxal 5'-phosphate → Phosphate + Pyridoxal  (cytosol)
   Genes: k141_43_36

26. Pyridoxine 5-phosphate phosphatase, EC 3.1.3.74
   H2O + Pyridoxine 5'-phosphate → Phosphate + Pyridoxine  (cytosol)
   Genes: k141_43_36

27. Pyridoxine kinase, EC 2.7.1.35
   ATP + Pyridoxine → ADP + H+ + Pyridoxine 5'-phosphate  (cytosol)
   Genes: k141_32_83

28. Thiazole phosphate synthesis
   ATP + L-Cysteine + 1-deoxy-D-xylulose 5-phosphate + L-Tyrosine → 4-Hydroxy-benzyl alcohol + 4-Methyl-5-(2-phosphoethyl)-thiazole + L-Alanine + AMP + CO2 + H2O + H+ + Diphosphate  (cytosol)
   Genes: k141_60_21 or k141_72_71 or k141_96_259 or k141_96_262 or (k141_72_71 and k141_96_259) or (k141_96_259 and k141_96_260 and k141_96_262) or (k141_96_259 and k141_96_260 and k141_96_262 and k141_96_264)

29. Thiamine-phosphate diphosphorylase, EC 2.5.1.3
   2-Methyl-4-amino-5-hydroxymethylpyrimidine diphosphate + 4-Methyl-5-(2-phosphoethyl)-thiazole + H+ → Diphosphate + Thiamin monophosphate  (cytosol)
   Genes: k141_35_148 or k141_96_263

30. Thiamine-phosphate kinase, EC 2.7.4.16
   ATP + Thiamin monophosphate → ADP + Thiamine diphosphate  (cytosol)
   Genes: k141_117_73

31. 2-oxoglutarate decarboxylase, EC 4.1.1.71
   2-Oxoglutarate + H+ + Thiamine diphosphate → CO2 + Succinate semialdehyde-thiamin diphosphate anion  (cytosol)
   Genes: k141_43_38

32. 2-succinyl-6-hydroxy-2,4-cyclohexadiene 1-carboxylate synthase
   Isochorismate + Succinate semialdehyde-thiamin diphosphate anion → 2-Succinyl-6-hydroxy-2,4-cyclohexadiene-1-carboxylate + Pyruvate + Thiamine diphosphate  (cytosol)
   Genes: k141_43_38

33. O-succinylbenzoate-CoA synthase, EC 4.2.1.113
   2-Succinyl-6-hydroxy-2,4-cyclohexadiene-1-carboxylate → H2O + O-Succinylbenzoate  (cytosol)

34. O-succinylbenzoate-CoA ligase, EC 6.2.1.26
   ATP + CoA + O-Succinylbenzoate → AMP + Diphosphate + O-Succinylbenzoyl-CoA  (cytosol)
   Genes: k141_4_333

35. 1,4-dihydroxy-2-napthoyl-CoA synthase
   H+ + O-Succinylbenzoyl-CoA → 1,4-dihydroxy-2-napthoyl-CoA + H2O  (cytosol)
   Genes: k141_43_39

36. 1,4-dihydroxy-2-napthoyl-CoA thioesterase
   1,4-dihydroxy-2-napthoyl-CoA + H2O → CoA + 1,4-Dihydroxy-2-naphthoate + H+  (cytosol)
   Genes: k141_43_36

37. Naphthoate synthase, EC 4.1.3.36
   O-Succinylbenzoyl-CoA → CoA + 1,4-Dihydroxy-2-naphthoate  (cytosol)
   Genes: k141_43_39

38. Thiamin pyrophosphatase, EC 3.6.1.-, 3.6.1.15
   H2O + Thiamine diphosphate → H+ + Phosphate + Thiamin monophosphate  (cytosol)
   Genes: k141_99_39

39. 8-amino-7-oxononanoate synthase, EC 2.3.1.47
   L-Alanine + H+ + Pimeloyl-CoA ⇌ 8-Amino-7-oxononanoate + CO2 + CoA  (cytosol)
   Genes: k141_35_30 or k141_40_15 or k141_40_98

40. Adenosylmethionine-8-amino-7-oxononanoate transaminase, EC 2.6.1.62
   8-Amino-7-oxononanoate + S-Adenosyl-L-methionine ⇌ S-Adenosyl-4-methylthio-2-oxobutanoate + 7,8-Diaminononanoate  (cytosol)
   Genes: k141_40_97

41. Dethiobiotin synthase, EC 6.3.3.3
   ATP + CO2 + 7,8-Diaminononanoate → ADP + Dethiobiotin + 3 H+ + Phosphate  (cytosol)
   Genes: k141_40_101

42. Biotin synthase (ala-L producing)
   L-Cysteine + Dethiobiotin ⇌ L-Alanine + Biotin + 2 H+  (cytosol)
   Genes: k141_40_97

43. Biotin synthase, EC 2.8.1.6
   Dethiobiotin + 2 Sulfur ⇌ Biotin + Hydrogen sulfide  (cytosol)
   Genes: k141_40_97 or k141_60_22

44. Biotin synthase, EC 2.8.1.6
   S-Adenosyl-L-methionine + Dethiobiotin + Sulfur → Biotin + 5'-Deoxyadenosine + H+ + L-Methionine  (cytosol)
   Genes: k141_40_97

45. 5'-deoxyadenosine nuclosidase
   5'-Deoxyadenosine + H2O → 5'-deoxyribose + Adenine  (cytosol)

46. DTBTST
   2 S-Adenosyl-L-methionine + Dethiobiotin + Sulfur → Biotin + 2 5'-Deoxyadenosine + 2 L-Methionine  (cytosol)
   Genes: k141_40_97

47. Glutamyl-tRNA synthetase, EC 6.1.1.17, 6.1.1.24
   ATP + L-Glutamate + TRNA (Glu) → AMP + L-Glutamyl-tRNA(Glu) + Diphosphate  (cytosol)
   Genes: k141_131_73 or k141_46_45

48. Glutamyl-tRNA reductase, EC 1.2.1.70
   L-Glutamyl-tRNA(Glu) + H+ + NADPH → L-Glutamate 1-semialdehyde + NADP+ + TRNA (Glu)  (cytosol)

49. Glutamate-1-semialdehyde aminotransferase, EC 5.4.3.8
   L-Glutamate 1-semialdehyde ⇌ 5-Amino-4-oxopentanoate  (cytosol)

50. Porphobilinogen synthase, EC 4.2.1.24
   2 5-Amino-4-oxopentanoate → 2 H2O + H+ + Porphobilinogen  (cytosol)

51. O-Phospho-4-hydroxy-L-threonine:2-oxoglutarate aminotransferase, EC 2.6.1.52
   L-Glutamate + 2-Oxo-3-hydroxy-4-phosphobutanoate ⇌ 2-Oxoglutarate + O-Phospho-4-hydroxy-L-threonine  (cytosol)
   Genes: k141_114_280

52. 2-succinyl-5-enolpyruvyl-6-hydroxy-3-cyclohexene-1-carboxylate synthase, EC 2.2.1.9
   2-Oxoglutarate + H+ + Isochorismate → 2-succinyl-5-enolpyruvyl-6-hydroxy-3-cyclohexene-1-carboxylate + CO2  (cytosol)
   Genes: k141_43_38

53. 2-succinyl-6-hydroxy-2,4-cyclohexadiene 1-carboxylate synthase, EC 4.2.99.20
   2-succinyl-5-enolpyruvyl-6-hydroxy-3-cyclohexene-1-carboxylate → 2-Succinyl-6-hydroxy-2,4-cyclohexadiene-1-carboxylate + Pyruvate  (cytosol)
   Genes: k141_43_38

54. 4-Hydroxy-L-threonine synthase, EC 4.2.3.1
   H2O + O-Phospho-4-hydroxy-L-threonine → 4-Hydroxy-L-threonine + Phosphate  (cytosol)
   Genes: k141_129_8

55. 4-Hydroxy-L-threonine kinase, EC 2.7.1
   4-Hydroxy-L-threonine + ATP → ADP + H+ + O-Phospho-4-hydroxy-L-threonine  (cytosol)

56. Adenosyl cobinamide kinase, EC 2.7.1.156
   Adenosyl cobinamide + ATP → Adenosyl cobinamide phosphate + ADP + H+  (cytosol)
   Genes: k141_25_5

57. 4-amino-2-methyl-5-phosphomethylpyrimidine synthetase
   5-amino-1-(5-phospho-D-ribosyl)imidazole + H2O + NAD+ → 4-Amino-2-methyl-5-phosphomethylpyrimidine + 2 Formate + 3 H+ + NADH  (cytosol)
   Genes: k141_96_261

58. Phosphomethylpyrimidine kinase, EC 2.7.4.7
   4-Amino-2-methyl-5-phosphomethylpyrimidine + ATP → 2-Methyl-4-amino-5-hydroxymethylpyrimidine diphosphate + ADP  (cytosol)
   Genes: k141_32_83 or k141_35_148

59. Aspartate 1-decarboxylase, EC 4.1.1.11, 4.1.1.15
   L-Aspartate + H+ → Beta-Alanine + CO2  (cytosol)
   Genes: k141_79_60 or k141_90_2

60. Pantothenate synthase, EC 6.3.2.1
   Beta-Alanine + ATP + (R)-Pantoate → AMP + H+ + (R)-Pantothenate + Diphosphate  (cytosol)
   Genes: k141_79_59

61. Pantothenate kinase, EC 2.7.1.33
   ATP + (R)-Pantothenate → D-4'-Phosphopantothenate + ADP + H+  (cytosol)

62. Phosphopantothenate-cysteine ligase, EC 6.3.2.5
   D-4'-Phosphopantothenate + CTP + L-Cysteine → N-((R)-4-Phosphopantothenoyl)-L-cysteine + CMP + H+ + Diphosphate  (cytosol)
   Genes: k141_40_6

63. Phosphopantothenoylcysteine decarboxylase, EC 4.1.1.36
   N-((R)-4-Phosphopantothenoyl)-L-cysteine + H+ → CO2 + Pantetheine 4'-phosphate  (cytosol)
   Genes: k141_40_6

64. Pantetheine-phosphate adenylyltransferase, EC 2.7.7.3
   ATP + H+ + Pantetheine 4'-phosphate → Dephospho-CoA + Diphosphate  (cytosol)
   Genes: k141_4_126

65. Dephospho-CoA kinase, EC 2.7.1.24
   ATP + Dephospho-CoA → ADP + CoA + H+  (cytosol)
   Genes: k141_55_89

66. L-aspartate oxidase
   L-Aspartate + Ubiquinone-8 → H+ + Iminoaspartate + Ubiquinol-8  (cytosol)
   Genes: k141_99_89

67. Quinolinate synthase, EC 2.5.1.72
   Dihydroxyacetone phosphate + Iminoaspartate → 2 H2O + Phosphate + Quinolinate  (cytosol)
   Genes: k141_99_51

68. Nicotinate-nucleotide diphosphorylase (carboxylating), EC 2.4.2.19
   2 H+ + 5-Phospho-alpha-D-ribose 1-diphosphate + Quinolinate → CO2 + Nicotinate D-ribonucleotide + Diphosphate  (cytosol)
   Genes: k141_33_20

69. L-aspartate oxidase
   L-Aspartate + Menaquinone 8 → H+ + Iminoaspartate + Menaquinol 8  (cytosol)
   Genes: k141_99_89

70. L-aspartate oxidase, EC 1.5.99
   L-Aspartate + Fumarate → H+ + Iminoaspartate + Succinate  (cytosol)
   Genes: k141_99_89

71. L-aspartate oxidase, EC 1.4.3.16
   L-Aspartate + O2 → Hydrogen peroxide + H+ + Iminoaspartate  (cytosol)
   Genes: k141_99_89

72. 6-carboxyhexanoate-CoA ligase, EC 6.2.1.14
   ATP + CoA + Pimelate → AMP + Pimeloyl-CoA + Diphosphate  (cytosol)

73. 3,4-Dihydroxy-2-butanone-4-phosphate synthase, EC 4.1.99.12
   D-Ribulose 5-phosphate → 3,4-dihydroxy-2-butanone 4-phosphate + Formate  (cytosol)
   Genes: k141_78_7

74. Riboflavin synthase, EC 2.5.1.78, 2.5.1.9
   4-(1-D-Ribitylamino)-5-aminouracil + 3,4-dihydroxy-2-butanone 4-phosphate → 6,7-Dimethyl-8-(1-D-ribityl)lumazine + 2 H2O + Phosphate  (cytosol)
   Genes: k141_46_51 or k141_79_38 or (k141_46_51 and k141_79_38)

75. Riboflavin synthase, EC 2.5.1.9
   2 6,7-Dimethyl-8-(1-D-ribityl)lumazine → 4-(1-D-Ribitylamino)-5-aminouracil + Riboflavin C17H20N4O6  (cytosol)
   Genes: k141_46_51 or k141_79_38 or (k141_46_51 and k141_79_38)

76. Riboflavin kinase, EC 2.7.1.26
   ATP + Riboflavin C17H20N4O6 → ADP + FMN C17H19N4O9P + H+  (cytosol)
   Genes: k141_120_69

77. FMN adenylyltransferase, EC 2.7.7.2
   ATP + FMN C17H19N4O9P + H+ → FAD + Diphosphate  (cytosol)
   Genes: k141_120_69

78. FMN reductase, EC 1.5.1.-, 1.5.1.38, 1.5.1.39
   FMN C17H19N4O9P + H+ + NADPH → Reduced FMN + NADP+  (cytosol)
   Genes: k141_40_55 or k141_96_71

79. 2 3 dihydroxybenzoylserine hydrolase
   2,3-dihydroxybenzoylserine + H2O → 2,3-Dihydroxybenzoate + L-Serine  (cytosol)

80. 2,3-dihydro-2,3-dihydroxybenzoate dehydrogenase, EC 1.3.1.28
   2,3-Dihydro-2,3-dihydroxybenzoate + NAD+ ⇌ 2,3-Dihydroxybenzoate + H+ + NADH  (cytosol)
   Genes: k141_72_433

81. 1-Deoxy-D-xylulose kinase, EC 2.7.1
   ATP + 1-deoxy-D-xylulose → ADP + 1-deoxy-D-xylulose 5-phosphate + H+  (cytosol)
   Genes: k141_35_146 or k141_68_9

82. Erythrose 4-phosphate dehydrogenase, EC 1.2.1.72
   D-Erythrose 4-phosphate + H2O + NAD+ ⇌ 4-Phospho-D-erythronate + 2 H+ + NADH  (cytosol)
   Genes: k141_79_48

83. Erythronate 4-phosphate (4per) dehydrogenase, EC 1.1.1.290
   4-Phospho-D-erythronate + NAD+ ⇌ H+ + NADH + 2-Oxo-3-hydroxy-4-phosphobutanoate  (cytosol)
   Genes: k141_33_31 or k141_72_13

84. GDP diphosphokinase, EC 2.7.6.5
   ATP + GDP → AMP + H+ + Guanosine 3',5'-bis(diphosphate)  (cytosol)
   Genes: k141_107_128 or k141_96_299

85. Guanosine-3',5'-bis(diphosphate) 3'-diphosphatase, EC 3.1.7.2
   H2O + Guanosine 3',5'-bis(diphosphate) → GDP + Diphosphate  (cytosol)
   Genes: k141_107_128 or k141_68_102

86. Glutathione oxidoreductase, EC 1.8.1.7
   Oxidized glutathione + H+ + NADPH ⇌ 2 Reduced glutathione + NADP+  (cytosol)
   Genes: k141_120_28 or k141_42_57

87. Formaldehyde glutathione ligase (spontaneous), EC 4.4.1.22
   Formaldehyde + Reduced glutathione ⇌ Hydroxymethylglutathione  (cytosol)
   Genes: none (spontaneous)

88. Formaldehyde dehydrogenase, EC 1.1.1.284
   Hydroxymethylglutathione + NAD+ ⇌ S-Formylglutathione + H+ + NADH  (cytosol)
   Genes: k141_32_20 or k141_72_237

89. S-Formylglutathione hydralase, EC 3.1.2.12
   S-Formylglutathione + H2O → Formate + Reduced glutathione + H+  (cytosol)
   Genes: k141_104_81

90. Glutathione hydralase (periplasmic), EC 3.4.19.13
   Reduced glutathione + H2O → Cys Gly + L-Glutamate  (periplasm)

91. GTP cyclohydrolase I, EC 3.5.4.16
   GTP + H2O → 2-Amino-4-hydroxy-6-(erythro-1,2,3-trihydroxypropyl)dihydropteridine triphosphate + Formate + H+  (cytosol)
   Genes: k141_107_216

92. Dihydroneopterin triphosphate pyrophosphatase, EC 3.6.1.67
   2-Amino-4-hydroxy-6-(erythro-1,2,3-trihydroxypropyl)dihydropteridine triphosphate + H2O → Dihydroneopterin monophosphate + H+ + Diphosphate  (cytosol)
   Genes: k141_114_264 or k141_4_255 or k141_60_11

93. Dihydroneopterin monophosphate dephosphorylase, EC 3.6.1.-
   Dihydroneopterin monophosphate + H2O → Dihydroneopterin + Phosphate  (cytosol)
   Genes: k141_114_264 or k141_60_11

94. Dihydroneopterin aldolase reversible, EC 4.1.2.25
   Dihydroneopterin ⇌ 6-hydroxymethyl dihydropterin + Glycolaldehyde  (cytosol)
   Genes: k141_140_91

95. 6-hydroxymethyl-dihydropterin pyrophosphokinase, EC 2.7.6.3
   6-hydroxymethyl dihydropterin + ATP → 6-hydroxymethyl-dihydropterin pyrophosphate + AMP + H+  (cytosol)
   Genes: k141_72_294 or k141_99_116

96. GTP cyclohydrolase II (25drapp), EC 3.5.4.25
   GTP + 3 H2O → 2,5-Diamino-6-(ribosylamino)-4-(3H)-pyrimidinone 5'-phosphate + Formate + 2 H+ + Diphosphate  (cytosol)
   Genes: k141_78_7

97. Diaminohydroxyphosphoribosylaminopryrimidine deaminase (25drapp), EC 3.5.4.26
   2,5-Diamino-6-(ribosylamino)-4-(3H)-pyrimidinone 5'-phosphate + H2O + H+ → 5-Amino-6-(5'-phosphoribosylamino)uracil + Ammonium  (cytosol)
   Genes: k141_72_373

98. 5-amino-6-(5-phosphoribosylamino)uracil reductase, EC 1.1.1.193
   5-Amino-6-(5'-phosphoribosylamino)uracil + H+ + NADPH → 5-Amino-6-(5'-phosphoribitylamino)uracil + NADP+  (cytosol)
   Genes: k141_72_373

99. Pyrimidine phosphatase, EC 3.1.3.-, 3.1.3.104
   5-Amino-6-(5'-phosphoribitylamino)uracil + H2O → 4-(1-D-Ribitylamino)-5-aminouracil + Phosphate  (cytosol)
   Genes: k141_107_9 or (k141_46_51 and k141_79_38)

100. GTP diphosphokinase, EC 2.7.6.5
   ATP + GTP → AMP + Guanosine 3'-diphosphate 5'-triphosphate + H+  (cytosol)
   Genes: k141_107_128 or k141_96_299

101. Guanosine 3'-diphosphate 5'-triphosphate 3'-diphosphatase, EC 3.1.7.2
   Guanosine 3'-diphosphate 5'-triphosphate + H2O → GTP + Diphosphate  (cytosol)
   Genes: k141_107_128 or k141_68_102

102. Hydroxyethylthiazole kinase, EC 2.7.1.50
   4-Methyl-5-(2-hydroxyethyl)-thiazole + ATP → 4-Methyl-5-(2-phosphoethyl)-thiazole + ADP + H+  (cytosol)
   Genes: k141_60_21 or k141_96_263

103. Hydroxymethylpyrimidine kinase (ATP), EC 2.7.1.49
   4-Amino-5-hydroxymethyl-2-methylpyrimidine + ATP → 4-Amino-2-methyl-5-phosphomethylpyrimidine + ADP + H+  (cytosol)
   Genes: k141_35_148

104. Isochorismate synthase, EC 5.4.4.2
   Chorismate ⇌ Isochorismate  (cytosol)
   Genes: k141_43_37 or k141_43_38

105. Isochorismatase, EC 3.3.2.1
   H2O + Isochorismate → 2,3-Dihydro-2,3-dihydroxybenzoate + Pyruvate  (cytosol)

106. Lipoate-ATP adenylate transferase, EC 2.7.7.63, 6.3.1.20
   ATP + Lipoate + H+ → Lipoyl-AMP + Diphosphate  (cytosol)
   Genes: k141_23_30

107. Lipoyl-adenylate protein ligase
   Lipoyl-AMP → AMP + Lipoate (protein bound)  (cytosol)
   Genes: k141_23_30

108. 3-methyl-2-oxobutanoate hydroxymethyltransferase, EC 2.1.2.11
   3-Methyl-2-oxobutanoate + H2O + 5,10-Methylenetetrahydrofolate → 2-Dehydropantoate + 5,6,7,8-Tetrahydrofolate  (cytosol)
   Genes: k141_96_297

109. 2-dehydropantoate 2-reductase, EC 1.1.1.169
   2-Dehydropantoate + H+ + NADPH → NADP+ + (R)-Pantoate  (cytosol)
   Genes: k141_25_36

110. NAD diphosphatase, EC 3.6.1.22, 3.6.1.9
   H2O + NAD+ → AMP + 2 H+ + NMN  (cytosol)
   Genes: k141_33_2 or k141_35_5

111. Nicotinamide-nucleotide adenylyltransferase, EC 2.7.7.1, 2.7.7.18
   ATP + H+ + NMN → NAD+ + Diphosphate  (cytosol)
   Genes: k141_36_118

112. Nicotinamide-nucleotide amidase, EC 3.5.1.42
   H2O + NMN → Ammonium + Nicotinate D-ribonucleotide  (cytosol)
   Genes: k141_93_24

113. NAD kinase, EC 2.7.1.23
   ATP + NAD+ → ADP + H+ + NADP+  (cytosol)
   Genes: k141_107_230

114. NAD nucleosidase, EC 3.2.2.5, 3.2.2.6, 3.5.1.-
   H2O + NAD+ → ADPribose + H+ + Nicotinamide  (cytosol)

115. Nicotinamidase, EC 3.5.1.19
   H2O + Nicotinamide → Nicotinate + Ammonium  (cytosol)
   Genes: k141_129_42

116. Nicotinic acid mononucleotide pyrophosphorylase, EC 6.3.4.21
   ATP + H2O + Nicotinate + 5-Phospho-alpha-D-ribose 1-diphosphate → ADP + Nicotinate D-ribonucleotide + Phosphate + Diphosphate  (cytosol)
   Genes: k141_121_10

117. NAD synthase (nh3), EC 6.3.1.5, 6.3.5.1
   ATP + Deamino-NAD+ + Ammonium → AMP + H+ + NAD+ + Diphosphate  (cytosol)
   Genes: k141_137_60

118. Pyridoxamine kinase, EC 2.7.1.35
   ATP + Pyridoxamine → ADP + H+ + Pyridoxamine 5'-phosphate  (cytosol)
   Genes: k141_32_83

119. Thiamine kinase, EC 2.7.1.89
   ATP + Thiamin → ADP + H+ + Thiamin monophosphate  (cytosol)

120. Tyrosine lyase, EC 4.1.99.19
   S-Adenosyl-L-methionine + NADPH + L-Tyrosine → P-Cresol + 5'-Deoxyadenosine + Dehydroglycine + H+ + L-Methionine + NADP+  (cytosol)
   Genes: k141_96_262

121. Uroporphyrinogen-III synthase, EC 4.2.1.75
   Hydroxymethylbilane → H2O + Uroporphyrinogen III  (cytosol)

122. Uroporphyrinogen methyltransferase, EC 2.1.1.107
   2 S-Adenosyl-L-methionine + Uroporphyrinogen III → 2 S-Adenosyl-L-homocysteine + Dihydrosirohydrochlorin + H+  (cytosol)
   Genes: k141_129_64

123. Sirohydrochlorin dehydrogenase (NAD), EC 1.3.1.76
   Dihydrosirohydrochlorin + NAD+ → H+ + NADH + Sirohydrochlorin  (cytosol)
   Genes: k141_129_64

124. Sirohydrochlorin ferrochelatase, EC 4.99.1.4
   Fe2+ + Sirohydrochlorin → 3 H+ + Siroheme  (cytosol)
   Genes: k141_129_64

125. Uroporphyrinogen decarboxylase (uroporphyrinogen III), EC 4.1.1.37
   4 H+ + Uroporphyrinogen III → 4 CO2 + Coproporphyrinogen III  (cytosol)

126. Coproporphyrinogen oxidase (O2 required), EC 1.3.3.3
   Coproporphyrinogen III + 2 H+ + O2 → 2 CO2 + 2 H2O + Protoporphyrinogen IX  (cytosol)
   Genes: k141_129_156

127. Protoporphyrinogen oxidase (aerobic), EC 1.3.3.4
   1.5 O2 + Protoporphyrinogen IX → 3 H2O + Protoporphyrin  (cytosol)
   Genes: k141_72_374

128. Ferrochelatase, EC 4.99.1.1
   Fe2+ + Protoporphyrin → 2 H+ + Protoheme  (cytosol)
   Genes: k141_114_344

129. Oxygen Independent coproporphyrinogen-III oxidase, EC 1.3.98.3, 1.3.99.22
   2 S-Adenosyl-L-methionine + Coproporphyrinogen III → 2 CO2 + 2 5'-Deoxyadenosine + 2 L-Methionine + Protoporphyrinogen IX  (cytosol)
   Genes: k141_129_156 or k141_40_39